Glyoxylate Metabolism in an organism or community that the file does not name
Subsystem of SRR9205817.asm1 (Gibbons-Lab/2021_microbiome_course_data), a genome-scale metabolic model of an organism or community that the file does not name. It holds 4 reactions and 3 genes.
The model file names no subsystems; reactions are grouped by the subsystem or pathway that their identifiers have in BiGG, VMH, KEGG or MetaCyc, so a group may be only a fragment of its pathway.

reaction | equation | compartment | EC | gene rule | PMID
DHGLYH: Dehydroglycine Hydratase | Dehydroglycine + H2O + H+ -> Glyoxylate + Ammonium | cytosol | - | none (spontaneous) | -
GLXCL: Glyoxalate carboligase | 2 Glyoxylate + H+ -> 2-Hydroxy-3-oxopropanoate + CO2 | cytosol | 4.1.1.47 | k141_131_1 | -
GLYCLTDx: Glycolate dehydrogenase (NAD) | Glyoxylate + H+ + NADH -> Glycolate + NAD+ | cytosol | 1.1.1.26, 1.1.1.29, 1.1.1.79 | k141_133_71 or k141_86_1 | -
GLYCLTDy: Glycolate dehydrogenase (NADP) | Glyoxylate + H+ + NADPH -> Glycolate + NADP+ | cytosol | 1.1.1.79 | k141_133_71 or k141_86_1 | -